Peptostreptococcus_stomatis_DSM_17678 (TobyL98/RP2_gutFBA): Vitamin B12 metabolism
Organism: Peptostreptococcus stomatis DSM 17678
28 reactions and 27 genes.

reaction | equation | compartment | EC | gene rule | PMID
ADCYRS: adenosylcobyric acid synthase (glutamine-hydrolysing) | 4 H2O + 4 ATP + Adenosyl cobyrinate diamide + 4 L-glutamine => 4 H+ + 4 L-glutamate(1-) + 4 ADP + 4 phosphate + adenosyl-cobyric acid | cytosol | 6.3.5.10 | 596315.3.peg.631 | -
ADCPS1: adenosylcobinamide-phosphate synthase | ATP + adenosyl-cobyric acid + 1-Aminopropan-2-ol => H+ + ADP + phosphate + Adenosyl cobinamide | cytosol | 6.3.1.10 | g.2602.peg.1224 | -
ADOCBIK: Adenosyl cobinamide kinase | ATP + Adenosyl cobinamide => H+ + ADP + Adenosyl cobinamide phosphate | cytosol | 2.7.1.156 | g.2602.peg.1083 | -
ACBIPGT: Adenosyl cobinamide phosphate guanyltransferase | H+ + Adenosyl cobinamide phosphate + GTP => Diphosphate + Adenosine-GDP-cobinamide | cytosol | 2.7.7.62 | 596315.3.peg.628 | -
ADOCBLS: Adenosylcobalamin 5-phosphate synthase | Adenosine-GDP-cobinamide + N1-(alpha-D-ribosyl)-5,6-dimethylbenzimidazole => H+ + Adenosylcobalamin + GMP | cytosol | 2.7.8.26 | 596315.3.peg.629 | -
ADOCBIK2: Adenosyl cobinamide kinase (GTP) | GTP + Adenosyl cobinamide => H+ + Adenosyl cobinamide phosphate + GDP | cytosol | - | g.2602.peg.1083 | -
CBIAT: Cobinamide adenyltransferase | H+ + ATP + Cobinamide <=> Adenosyl cobinamide + triphosphate(5-) | cytosol | 2.5.1.17 | unknown gene | -
ADCPS2: adenosylcobinamide-phosphate synthase | ATP + adenosyl-cobyric acid + D-1-Aminopropan-2-ol O-phosphate => H+ + ADP + phosphate + Adenosyl cobinamide phosphate | cytosol | 6.3.1.10 | 596315.3.peg.633 | -
CPC3MT: precorrin-3B C17-methyltransferase | S-Adenosyl-L-methionine + cobalt-precorrin 3 => S-Adenosyl-L-homocysteine + cobalt-precorrin 4 | cytosol | 2.1.1.131 | 596315.3.peg.641 or 596315.3.peg.642 | -
P1CM: S adenosyl L methionine precorrin 1 C methyltransferase | S-Adenosyl-L-methionine + Precorrin 1 <=> S-Adenosyl-L-homocysteine + dihydrosirohydrochlorin | cytosol | - | g.2602.peg.246 | -
UPP3MT3: S adenosyl L methionine uroporphyrinogen III C methyltransferase | S-Adenosyl-L-methionine + Uroporphyrinogen III <=> H+ + S-Adenosyl-L-homocysteine + Precorrin 1 | cytosol | - | g.2602.peg.246 | -
SHCHCC: sirohydrochlorin cobaltochelatase | Co2+ + dihydrosirohydrochlorin => 3 H+ + cobalt-precorrin 2 | cytosol | 4.99.1.3 | 596315.3.peg.644 | -
CPC4MT: precorrin-4 C11-methyltransferase | S-Adenosyl-L-methionine + cobalt-precorrin 4 => H+ + S-Adenosyl-L-homocysteine + cobalt-precorrin 5 | cytosol | 2.1.1.133 | 596315.3.peg.640 | -
CPC5MT1: Precorrin-5 C1-methyltransferase, step 1 | H2O + cobalt-precorrin 5 => H+ + acetaldehyde + Cobalt-precorrin-5b | cytosol | - | g.2602.peg.1022 | -
CPC5MT2: Precorrin-5 C1-methyltransferase, step 2 | S-Adenosyl-L-methionine + Cobalt-precorrin-5b => S-Adenosyl-L-homocysteine + cobalt-precorrin 6 | cytosol | - | g.2602.peg.1674 | -
CPC6R: precorrin-6A reductase | H+ + NADPH + cobalt-precorrin 6 => NADP+ + cobalt-dihydro-precorrin 6 | cytosol | 1.3.1.54 | 596315.3.peg.643 | -
CPC6MT: precorrin-6Y C5,15-methyltransferase (decarboxylating) | 2 S-Adenosyl-L-methionine + cobalt-dihydro-precorrin 6 => H+ + CO2 + 2 S-Adenosyl-L-homocysteine + cobalt-precorrin 8 | cytosol | 2.1.1.132 | 596315.3.peg.639 | -
CPC8MM: precorrin-8X methylmutase | cobalt-precorrin 8 <=> Cobyrinate | cytosol | 5.4.99.60 | 596315.3.peg.636 | -
CYRDAS: Cob(II)yrinate a,c-diamide synthase (glutamine-hydrolysing) | H2O + 2 ATP + 2 L-glutamine + Cobyrinate => H+ + 2 L-glutamate(1-) + 2 ADP + Diphosphate + Cob(II)yrinate a,c diamide | cytosol | - | 596315.3.peg.632 | -
PC17M: precorrin-3B C17-methyltransferase | S-Adenosyl-L-methionine + Precorrin 3B => 3 H+ + S-Adenosyl-L-homocysteine + Precorrin 4 | cytosol | 2.1.1.131 | g.2602.peg.1618 | -
PC11M: precorrin-4 C11-methyltransferase | S-Adenosyl-L-methionine + Precorrin 4 => H+ + S-Adenosyl-L-homocysteine + Precorrin 5 | cytosol | 2.1.1.133 | g.2602.peg.1806 | -
PC6AR: precorrin-6A reductase | H+ + NADPH + Precorrin 6A => NADP+ + Precorrin 6B | cytosol | 1.3.1.54 | g.2602.peg.1622 | -
PC6YM: precorrin-6Y C5,15-methyltransferase (decarboxylating) | 2 S-Adenosyl-L-methionine + Precorrin 6B => 2 H+ + CO2 + 2 S-Adenosyl-L-homocysteine + Precorrin 8 | cytosol | 2.1.1.132 | g.2602.peg.1297 or g.2602.peg.1206 | -
PC8XM: precorrin-8X methylmutase | H+ + Precorrin 8 => Hydrogenobyrinate | cytosol | 5.4.99.61 | g.2602.peg.1579 | -
R05224: Hydrogenobyrinate  <=> Hydrogenobyrinate a,c diamide | H2O + 2 ATP + 2 L-glutamine + Hydrogenobyrinate => H+ + 2 L-glutamate(1-) + 2 ADP + Diphosphate + Hydrogenobyrinate a,c diamide | cytosol | - | g.2602.peg.1102 | -
RZ5PP: alpha-ribazole 5-phosphate phosphatase | H2O + N1-(5-Phospho-alpha-D-ribosyl)-5,6-dimethylbenzimidazole => phosphate + N1-(alpha-D-ribosyl)-5,6-dimethylbenzimidazole | cytosol | 3.1.3.73 | g.2602.peg.1330 | -
SHCHCC2: sirohydrochlorin cobaltochelatase, irreversible | Co2+ + sirohydrochlorin => H+ + cobalt-precorrin 2 | cytosol | - | g.2602.peg.1329 | -
THRPD: threonine-phosphate decarboxylase | H+ + L-Threonine O-3-phosphate => CO2 + D-1-Aminopropan-2-ol O-phosphate | cytosol | - | g.2602.peg.1782 | -

Genes: 596315.3.peg.628, g.2602.peg.1224, 596315.3.peg.633, 596315.3.peg.631, g.2602.peg.1083, 596315.3.peg.629, 596315.3.peg.641, 596315.3.peg.642, 596315.3.peg.640, g.2602.peg.1022, g.2602.peg.1674, 596315.3.peg.639, 596315.3.peg.643, 596315.3.peg.636, 596315.3.peg.632, g.2602.peg.246, g.2602.peg.1806, g.2602.peg.1618, g.2602.peg.1622, g.2602.peg.1297, g.2602.peg.1206, g.2602.peg.1579, g.2602.peg.1102, g.2602.peg.1330, 596315.3.peg.644, g.2602.peg.1329, g.2602.peg.1782